A KEGG organism pathway
Organism: Candidatus Ishikawaella capsulata (Prokaryotes > Bacteria > Enterobacteria > Ishikawella) (part 1 of 3)
Genes are placed on KEGG's reference pathway by orthology. The organism may not use every step.

Reaction sequence 1:
(1) Acetyl-[acyl-carrier protein] + Malonyl-[acyl-carrier protein] <=> Acetoacetyl-[acp]. Acetyl-[acyl-carrier protein] + Malonyl-[acyl-carrier protein] <=> Acetoacetyl-[acp] + CO2 + Acyl-carrier protein (R04355, EC 2.3.1.41). Catalysed by 3-oxoacyl-[acyl-carrier-protein] synthase I: fabB (ICMP_099).
(2) Acetoacetyl-[acp] <=> (3R)-3-Hydroxybutanoyl-[acyl-carrier protein]. (3R)-3-Hydroxybutanoyl-[acyl-carrier protein] + NADP+ <=> Acetoacetyl-[acp] + NADPH + H+ (R04533, EC 1.1.1.100). Catalysed by 3-oxoacyl-[acyl-carrier protein] reductase: fabG (ICMP_370).
(3) (3R)-3-Hydroxybutanoyl-[acyl-carrier protein] <=> But-2-enoyl-[acyl-carrier protein]. (3R)-3-Hydroxybutanoyl-[acyl-carrier protein] <=> But-2-enoyl-[acyl-carrier protein] + H2O (R04428, EC 4.2.1.59). Catalysed by 3-hydroxyacyl-[acyl-carrier-protein] dehydratase: fabZ (ICMP_197).
(4) But-2-enoyl-[acyl-carrier protein] <=> Butyryl-[acp]. Butyryl-[acp] + NAD+ <=> But-2-enoyl-[acyl-carrier protein] + NADH + H+ (R04429, EC 1.3.1.9). Catalysed by enoyl-[acyl-carrier protein] reductase I: fabI (ICMP_083). Alternatively: Butyryl-[acp] + NADP+ <=> But-2-enoyl-[acyl-carrier protein] + NADPH + H+ (R04430, EC 1.3.1.10). Catalysed by enoyl-[acyl-carrier protein] reductase I: fabI.
(5) Butyryl-[acp] + Malonyl-[acyl-carrier protein] <=> 3-Oxohexanoyl-[acp]. Butyryl-[acp] + Malonyl-[acyl-carrier protein] <=> 3-Oxohexanoyl-[acp] + CO2 + Acyl-carrier protein (R04952, EC 2.3.1.41). Catalysed by 3-oxoacyl-[acyl-carrier-protein] synthase I: fabB.
(6) 3-Oxohexanoyl-[acp] <=> (3R)-3-Hydroxyhexanoyl-[acyl-carrier protein]. (3R)-3-Hydroxyhexanoyl-[acyl-carrier protein] + NADP+ <=> 3-Oxohexanoyl-[acp] + NADPH + H+ (R04953, EC 1.1.1.100). Catalysed by 3-oxoacyl-[acyl-carrier protein] reductase: fabG.
(7) (3R)-3-Hydroxyhexanoyl-[acyl-carrier protein] <=> trans-Hex-2-enoyl-[acp]. (3R)-3-Hydroxyhexanoyl-[acyl-carrier protein] <=> trans-Hex-2-enoyl-[acp] + H2O (R04954, EC 4.2.1.59). Catalysed by 3-hydroxyacyl-[acyl-carrier-protein] dehydratase: fabZ.
(8) trans-Hex-2-enoyl-[acp] <=> Hexanoyl-[acp]. Hexanoyl-[acp] + NAD+ <=> trans-Hex-2-enoyl-[acp] + NADH + H+ (R04955, EC 1.3.1.9). Catalysed by enoyl-[acyl-carrier protein] reductase I: fabI. Alternatively: Hexanoyl-[acp] + NADP+ <=> trans-Hex-2-enoyl-[acp] + NADPH + H+ (R04956, EC 1.3.1.10). Catalysed by enoyl-[acyl-carrier protein] reductase I: fabI.
(9) Hexanoyl-[acp] + Malonyl-[acyl-carrier protein] <=> 3-Oxooctanoyl-[acp]. Hexanoyl-[acp] + Malonyl-[acyl-carrier protein] <=> 3-Oxooctanoyl-[acp] + CO2 + Acyl-carrier protein (R04957, EC 2.3.1.41). Catalysed by 3-oxoacyl-[acyl-carrier-protein] synthase I: fabB.
(10) 3-Oxooctanoyl-[acp] <=> (3R)-3-Hydroxyoctanoyl-[acyl-carrier protein]. (3R)-3-Hydroxyoctanoyl-[acyl-carrier protein] + NADP+ <=> 3-Oxooctanoyl-[acp] + NADPH + H+ (R04536, EC 1.1.1.100). Catalysed by 3-oxoacyl-[acyl-carrier protein] reductase: fabG.
(11) (3R)-3-Hydroxyoctanoyl-[acyl-carrier protein] <=> trans-Oct-2-enoyl-[acp]. (3R)-3-Hydroxyoctanoyl-[acyl-carrier protein] <=> trans-Oct-2-enoyl-[acp] + H2O (R04537, EC 4.2.1.59). Catalysed by 3-hydroxyacyl-[acyl-carrier-protein] dehydratase: fabZ.
(12) trans-Oct-2-enoyl-[acp] <=> Octanoyl-[acp]. Octanoyl-[acp] + NAD+ <=> trans-Oct-2-enoyl-[acp] + NADH + H+ (R04958, EC 1.3.1.9). Catalysed by enoyl-[acyl-carrier protein] reductase I: fabI. Alternatively: Octanoyl-[acp] + NADP+ <=> trans-Oct-2-enoyl-[acp] + NADPH + H+ (R04959, EC 1.3.1.10). Catalysed by enoyl-[acyl-carrier protein] reductase I: fabI.
(13) Octanoyl-[acp] + Malonyl-[acyl-carrier protein] <=> 3-Oxodecanoyl-[acp]. Octanoyl-[acp] + Malonyl-[acyl-carrier protein] <=> 3-Oxodecanoyl-[acp] + CO2 + Acyl-carrier protein (R04960, EC 2.3.1.41). Catalysed by 3-oxoacyl-[acyl-carrier-protein] synthase I: fabB.
(14) 3-Oxodecanoyl-[acp] <=> (3R)-3-Hydroxydecanoyl-[acyl-carrier protein]. (3R)-3-Hydroxydecanoyl-[acyl-carrier protein] + NADP+ <=> 3-Oxodecanoyl-[acp] + NADPH (R04534, EC 1.1.1.100). Catalysed by 3-oxoacyl-[acyl-carrier protein] reductase: fabG.
(15) (3R)-3-Hydroxydecanoyl-[acyl-carrier protein] <=> trans-Dec-2-enoyl-[acp]. (3R)-3-Hydroxydecanoyl-[acyl-carrier protein] <=> trans-Dec-2-enoyl-[acp] + H2O (R04535, EC 4.2.1.59). Catalysed by 3-hydroxyacyl-[acyl-carrier-protein] dehydratase: fabZ.
(16) trans-Dec-2-enoyl-[acp] <=> Decanoyl-[acp]. Decanoyl-[acp] + NAD+ <=> trans-Dec-2-enoyl-[acp] + NADH + H+ (R04961, EC 1.3.1.9). Catalysed by enoyl-[acyl-carrier protein] reductase I: fabI. Alternatively: Decanoyl-[acp] + NADP+ <=> trans-Dec-2-enoyl-[acp] + NADPH + H+ (R04962, EC 1.3.1.10). Catalysed by enoyl-[acyl-carrier protein] reductase I: fabI.
(17) Decanoyl-[acp] + Malonyl-[acyl-carrier protein] <=> 3-Oxododecanoyl-[acp]. Decanoyl-[acp] + Malonyl-[acyl-carrier protein] <=> 3-Oxododecanoyl-[acp] + CO2 + Acyl-carrier protein (R04963, EC 2.3.1.41). Catalysed by 3-oxoacyl-[acyl-carrier-protein] synthase I: fabB.
(18) 3-Oxododecanoyl-[acp] <=> (3R)-3-Hydroxydodecanoyl-[acyl-carrier protein]. (3R)-3-Hydroxydodecanoyl-[acyl-carrier protein] + NADP+ <=> 3-Oxododecanoyl-[acp] + NADPH + H+ (R04964, EC 1.1.1.100). Catalysed by 3-oxoacyl-[acyl-carrier protein] reductase: fabG.
(19) (3R)-3-Hydroxydodecanoyl-[acyl-carrier protein] <=> trans-Dodec-2-enoyl-[acp]. (3R)-3-Hydroxydodecanoyl-[acyl-carrier protein] <=> trans-Dodec-2-enoyl-[acp] + H2O (R04965, EC 4.2.1.59). Catalysed by 3-hydroxyacyl-[acyl-carrier-protein] dehydratase: fabZ.
(20) trans-Dodec-2-enoyl-[acp] <=> Dodecanoyl-[acyl-carrier protein]. Dodecanoyl-[acyl-carrier protein] + NAD+ <=> trans-Dodec-2-enoyl-[acp] + NADH + H+ (R04724, EC 1.3.1.9). Catalysed by enoyl-[acyl-carrier protein] reductase I: fabI. Alternatively: Dodecanoyl-[acyl-carrier protein] + NADP+ <=> trans-Dodec-2-enoyl-[acp] + NADPH + H+ (R04725, EC 1.3.1.10). Catalysed by enoyl-[acyl-carrier protein] reductase I: fabI.
(21) Dodecanoyl-[acyl-carrier protein] + Malonyl-[acyl-carrier protein] <=> 3-Oxotetradecanoyl-[acp]. Dodecanoyl-[acyl-carrier protein] + Malonyl-[acyl-carrier protein] <=> 3-Oxotetradecanoyl-[acp] + CO2 + Acyl-carrier protein (R04726, EC 2.3.1.41). Catalysed by 3-oxoacyl-[acyl-carrier-protein] synthase I: fabB.
(22) 3-Oxotetradecanoyl-[acp] <=> (3R)-3-Hydroxytetradecanoyl-[acyl-carrier protein]. (3R)-3-Hydroxytetradecanoyl-[acyl-carrier protein] + NADP+ <=> 3-Oxotetradecanoyl-[acp] + NADPH + H+ (R04566, EC 1.1.1.100). Catalysed by 3-oxoacyl-[acyl-carrier protein] reductase: fabG.
(23) (3R)-3-Hydroxytetradecanoyl-[acyl-carrier protein] <=> trans-Tetradec-2-enoyl-[acp]. (3R)-3-Hydroxytetradecanoyl-[acyl-carrier protein] <=> trans-Tetradec-2-enoyl-[acp] + H2O (R04568, EC 4.2.1.59). Catalysed by 3-hydroxyacyl-[acyl-carrier-protein] dehydratase: fabZ.
(24) trans-Tetradec-2-enoyl-[acp] <=> Tetradecanoyl-[acp]. Tetradecanoyl-[acp] + NAD+ <=> trans-Tetradec-2-enoyl-[acp] + NADH + H+ (R04966, EC 1.3.1.9). Catalysed by enoyl-[acyl-carrier protein] reductase I: fabI. Alternatively: Tetradecanoyl-[acp] + NADP+ <=> trans-Tetradec-2-enoyl-[acp] + NADPH + H+ (R04967, EC 1.3.1.10). Catalysed by enoyl-[acyl-carrier protein] reductase I: fabI.
(25) Tetradecanoyl-[acp] + Malonyl-[acyl-carrier protein] <=> 3-Oxohexadecanoyl-[acp]. Tetradecanoyl-[acp] + Malonyl-[acyl-carrier protein] <=> 3-Oxohexadecanoyl-[acp] + CO2 + Acyl-carrier protein (R04968, EC 2.3.1.41). Catalysed by 3-oxoacyl-[acyl-carrier-protein] synthase I: fabB.
(26) 3-Oxohexadecanoyl-[acp] <=> (3R)-3-Hydroxypalmitoyl-[acyl-carrier protein]. (3R)-3-Hydroxypalmitoyl-[acyl-carrier protein] + NADP+ <=> 3-Oxohexadecanoyl-[acp] + NADPH + H+ (R04543, EC 1.1.1.100). Catalysed by 3-oxoacyl-[acyl-carrier protein] reductase: fabG.
(27) (3R)-3-Hydroxypalmitoyl-[acyl-carrier protein] <=> trans-Hexadec-2-enoyl-[acp]. (3R)-3-Hydroxypalmitoyl-[acyl-carrier protein] <=> trans-Hexadec-2-enoyl-[acp] + H2O (R04544, EC 4.2.1.59). Catalysed by 3-hydroxyacyl-[acyl-carrier-protein] dehydratase: fabZ.
(28) trans-Hexadec-2-enoyl-[acp] <=> Hexadecanoyl-[acp]. Hexadecanoyl-[acp] + NAD+ <=> trans-Hexadec-2-enoyl-[acp] + NADH + H+ (R04969, EC 1.3.1.9). Catalysed by enoyl-[acyl-carrier protein] reductase I: fabI. Alternatively: Hexadecanoyl-[acp] + NADP+ <=> trans-Hexadec-2-enoyl-[acp] + NADPH + H+ (R04970, EC 1.3.1.10). Catalysed by enoyl-[acyl-carrier protein] reductase I: fabI.

Reaction sequence 2:
(1) beta-D-Glucose 6-phosphate <=> D-Glucono-1,5-lactone 6-phosphate. beta-D-Glucose 6-phosphate + NADP+ <=> D-Glucono-1,5-lactone 6-phosphate + NADPH + H+ (R02736, EC 1.1.1.363, 1.1.1.49). Catalysed by glucose-6-phosphate 1-dehydrogenase: zwf (ICMP_227). Alternatively: beta-D-Glucose 6-phosphate + NAD+ <=> D-Glucono-1,5-lactone 6-phosphate + NADH + H+ (R10907, EC 1.1.1.363). Catalysed by glucose-6-phosphate 1-dehydrogenase: zwf.
(2) D-Glucono-1,5-lactone 6-phosphate <=> 6-Phospho-D-gluconate. D-Glucono-1,5-lactone 6-phosphate + H2O <=> 6-Phospho-D-gluconate (R02035, EC 3.1.1.31). Catalysed by 6-phosphogluconolactonase: ybhE (ICMP_480).
(3) 6-Phospho-D-gluconate <=> D-Ribulose 5-phosphate. 6-Phospho-D-gluconate + NADP+ <=> D-Ribulose 5-phosphate + CO2 + NADPH + H+ (R01528, EC 1.1.1.44). Catalysed by 6-phosphogluconate dehydrogenase: gnd (ICMP_470). Alternatively: 6-Phospho-D-gluconate + NAD+ <=> D-Ribulose 5-phosphate + CO2 + NADH + H+ (R10221, EC 1.1.1.343). Catalysed by 6-phosphogluconate dehydrogenase: gnd.
(4) D-Ribulose 5-phosphate <=> D-Xylulose 5-phosphate (R01529, EC 5.1.3.1). Catalysed by ribulose-phosphate 3-epimerase: rpe (ICMP_641).
(5) From the product of step 3: D-Ribulose 5-phosphate <=> D-Ribose 5-phosphate. D-Ribose 5-phosphate <=> D-Ribulose 5-phosphate (R01056, EC 5.3.1.6). Catalysed by ribose 5-phosphate isomerase A: rpiA (ICMP_151).
(6) D-Ribose 5-phosphate + D-Xylulose 5-phosphate <=> Sedoheptulose 7-phosphate + D-Glyceraldehyde 3-phosphate. Sedoheptulose 7-phosphate + D-Glyceraldehyde 3-phosphate <=> D-Ribose 5-phosphate + D-Xylulose 5-phosphate (R01641, EC 2.2.1.1). Catalysed by transketolase: tktA (ICMP_154).
(7) Sedoheptulose 7-phosphate + D-Glyceraldehyde 3-phosphate <=> D-Erythrose 4-phosphate + D-Fructose 6-phosphate (R08575, EC 2.2.1.2). Catalysed by transaldolase: talB (ICMP_310).
(8) D-Erythrose 4-phosphate + D-Xylulose 5-phosphate <=> D-Fructose 6-phosphate + D-Glyceraldehyde 3-phosphate. D-Fructose 6-phosphate + D-Glyceraldehyde 3-phosphate <=> D-Erythrose 4-phosphate + D-Xylulose 5-phosphate (R01067, EC 2.2.1.1). Catalysed by transketolase: tktA.
(9) D-Fructose 6-phosphate <=> alpha-D-Glucose 6-phosphate. alpha-D-Glucose 6-phosphate <=> D-Fructose 6-phosphate (R13199, EC 5.3.1.9). Catalysed by glucose-6-phosphate isomerase: pgi (ICMP_621).
(10) alpha-D-Glucose 6-phosphate <=> beta-D-Glucose 6-phosphate (R02739, EC 5.3.1.9). Catalysed by glucose-6-phosphate isomerase: pgi.

Reaction sequence 3:
(1) Acetyl-CoA + Oxaloacetate <=> Citrate. Citrate + CoA <=> Acetyl-CoA + H2O + Oxaloacetate (R00351, EC 2.3.3.1). Catalysed by citrate synthase: gltA (ICMP_490).
(2) Citrate <=> Isocitrate. Citrate <=> cis-Aconitate + H2O (R01325, EC 4.2.1.3). Catalysed by aconitate hydratase A / 2-methylisocitrate dehydratase: acnA (ICMP_088). Then: Isocitrate <=> cis-Aconitate + H2O (R01900, EC 4.2.1.3). Catalysed by aconitate hydratase A / 2-methylisocitrate dehydratase: acnA. Alternatively: Citrate <=> Isocitrate (R01324, EC 4.2.1.3). Catalysed by aconitate hydratase A / 2-methylisocitrate dehydratase: acnA.
(3) Isocitrate <=> 2-Oxoglutarate. Isocitrate + NADP+ <=> Oxalosuccinate + NADPH + H+ (R01899, EC 1.1.1.42). Catalysed by isocitrate dehydrogenase: icd (ICMP_356). Then: Oxalosuccinate <=> 2-Oxoglutarate + CO2 (R00268, EC 1.1.1.42). Catalysed by isocitrate dehydrogenase: icd. Alternatively: Isocitrate + NADP+ <=> 2-Oxoglutarate + CO2 + NADPH + H+ (R00267, EC 1.1.1.42). Catalysed by isocitrate dehydrogenase: icd.
(4) 2-Oxoglutarate + Enzyme N6-(lipoyl)lysine => [Dihydrolipoyllysine-residue succinyltransferase] S-succinyldihydrolipoyllysine. 2-Oxoglutarate + Thiamin diphosphate <=> 3-Carboxy-1-hydroxypropyl-ThPP + CO2 (R00621, EC 1.2.4.2). Catalysed by 2-oxoglutarate dehydrogenase E1 component: sucA (ICMP_485). Then: 3-Carboxy-1-hydroxypropyl-ThPP + Enzyme N6-(lipoyl)lysine <=> [Dihydrolipoyllysine-residue succinyltransferase] S-succinyldihydrolipoyllysine + Thiamin diphosphate (R03316, EC 1.2.4.2). Catalysed by 2-oxoglutarate dehydrogenase E1 component: sucA. Alternatively: 2-Oxoglutarate + Enzyme N6-(lipoyl)lysine <=> [Dihydrolipoyllysine-residue succinyltransferase] S-succinyldihydrolipoyllysine + CO2 (R01700, EC 1.2.4.2). Catalysed by 2-oxoglutarate dehydrogenase E1 component: sucA.
(5) [Dihydrolipoyllysine-residue succinyltransferase] S-succinyldihydrolipoyllysine => Succinyl-CoA + Enzyme N6-(dihydrolipoyl)lysine. Succinyl-CoA + Enzyme N6-(dihydrolipoyl)lysine <=> CoA + [Dihydrolipoyllysine-residue succinyltransferase] S-succinyldihydrolipoyllysine (R02570, EC 2.3.1.61). Catalysed by 2-oxoglutarate dehydrogenase E2 component (dihydrolipoamide succinyltransferase): sucB (ICMP_484).
(6) Enzyme N6-(dihydrolipoyl)lysine <=> Enzyme N6-(lipoyl)lysine. Enzyme N6-(dihydrolipoyl)lysine + NAD+ <=> Enzyme N6-(lipoyl)lysine + NADH + H+ (R07618, EC 1.8.1.4). Catalysed by dihydrolipoyl dehydrogenase: lpd (ICMP_384).
(7) Succinyl-CoA <=> Succinate. ATP + Succinate + CoA <=> ADP + Orthophosphate + Succinyl-CoA (R00405, EC 6.2.1.5). Catalysed by succinyl-CoA synthetase alpha subunit: sucD (ICMP_482); succinyl-CoA synthetase beta subunit: sucC (ICMP_483).
(8) Succinate <=> Fumarate. Quinone + Succinate <=> Hydroquinone + Fumarate (R02164, EC 1.3.5.1). Catalysed by succinate dehydrogenase flavoprotein subunit: sdhA (ICMP_487); succinate dehydrogenase iron-sulfur subunit: sdhB (ICMP_486); succinate dehydrogenase cytochrome b subunit: sdhC (ICMP_489); succinate dehydrogenase membrane anchor subunit: sdhD (ICMP_488).
(9) Fumarate <=> (S)-Malate. (S)-Malate <=> Fumarate + H2O (R01082, EC 4.2.1.2). Catalysed by fumarate hydratase, class II: fumC (ICMP_428).
(10) (S)-Malate <=> Oxaloacetate. (S)-Malate + NAD+ <=> Oxaloacetate + NADH + H+ (R00342, EC 1.1.1.37). Catalysed by malate dehydrogenase: mdh (ICMP_184).

Reaction sequence 4:
(1) 5-Phospho-alpha-D-ribose 1-diphosphate <=> 1-(5-Phospho-D-ribosyl)-ATP. 1-(5-Phospho-D-ribosyl)-ATP + Diphosphate <=> ATP + 5-Phospho-alpha-D-ribose 1-diphosphate (R01071, EC 2.4.2.17). Catalysed by ATP phosphoribosyltransferase: hisG (ICMP_462).
(2) 1-(5-Phospho-D-ribosyl)-ATP <=> Phosphoribosyl-AMP. 1-(5-Phospho-D-ribosyl)-ATP + H2O <=> Phosphoribosyl-AMP + Diphosphate (R04035, EC 3.6.1.31). Catalysed by phosphoribosyl-AMP cyclohydrolase / phosphoribosyl-ATP pyrophosphohydrolase: hisI (ICMP_469).
(3) Phosphoribosyl-AMP <=> 5-(5-Phospho-D-ribosylaminoformimino)-1-(5-phosphoribosyl)-imidazole-4-carboxamide. Phosphoribosyl-AMP + H2O <=> 5-(5-Phospho-D-ribosylaminoformimino)-1-(5-phosphoribosyl)-imidazole-4-carboxamide (R04037, EC 3.5.4.19). Catalysed by phosphoribosyl-AMP cyclohydrolase / phosphoribosyl-ATP pyrophosphohydrolase: hisI.
(4) 5-(5-Phospho-D-ribosylaminoformimino)-1-(5-phosphoribosyl)-imidazole-4-carboxamide <=> N-(5'-Phospho-D-1'-ribulosylformimino)-5-amino-1-(5''-phospho-D-ribosyl)-4-imidazolecarboxamide (R04640, EC 5.3.1.16). Catalysed by phosphoribosylformimino-5-aminoimidazole carboxamide ribotide isomerase: hisA (ICMP_467).
(5) N-(5'-Phospho-D-1'-ribulosylformimino)-5-amino-1-(5''-phospho-D-ribosyl)-4-imidazolecarboxamide <=> D-erythro-1-(Imidazol-4-yl)glycerol 3-phosphate. N-(5'-Phospho-D-1'-ribulosylformimino)-5-amino-1-(5''-phospho-D-ribosyl)-4-imidazolecarboxamide + L-Glutamine <=> D-erythro-1-(Imidazol-4-yl)glycerol 3-phosphate + 1-(5'-Phosphoribosyl)-5-amino-4-imidazolecarboxamide + L-Glutamate (R04558, EC 4.3.2.10). Catalysed by imidazole glycerol-phosphate synthase subunit HisF: hisF (ICMP_468); imidazole glycerol-phosphate synthase subunit HisH: hisH (ICMP_466).
(6) D-erythro-1-(Imidazol-4-yl)glycerol 3-phosphate <=> 3-(Imidazol-4-yl)-2-oxopropyl phosphate. D-erythro-1-(Imidazol-4-yl)glycerol 3-phosphate <=> 3-(Imidazol-4-yl)-2-oxopropyl phosphate + H2O (R03457, EC 4.2.1.19). Catalysed by imidazoleglycerol-phosphate dehydratase / histidinol-phosphatase: hisB (ICMP_465).
(7) 3-(Imidazol-4-yl)-2-oxopropyl phosphate <=> L-Histidinol phosphate. L-Histidinol phosphate + 2-Oxoglutarate <=> 3-(Imidazol-4-yl)-2-oxopropyl phosphate + L-Glutamate (R03243, EC 2.6.1.9). Catalysed by histidinol-phosphate aminotransferase: hisC (ICMP_464).
(8) L-Histidinol phosphate <=> L-Histidinol. L-Histidinol phosphate + H2O <=> L-Histidinol + Orthophosphate (R03013, EC 3.1.3.15). Catalysed by imidazoleglycerol-phosphate dehydratase / histidinol-phosphatase: hisB.
(9) L-Histidinol <=> L-Histidinal. L-Histidinol + NAD+ <=> L-Histidinal + NADH + H+ (R03012, EC 1.1.1.23). Catalysed by histidinol dehydrogenase: hisD (ICMP_463).
(10) L-Histidinal <=> L-Histidine. L-Histidinal + H2O + NAD+ <=> L-Histidine + NADH + H+ (R01163, EC 1.1.1.23). Catalysed by histidinol dehydrogenase: hisD.

Reaction sequence 5:
(1) alpha-D-Glucose <=> alpha-D-Glucose 6-phosphate. ATP + alpha-D-Glucose <=> ADP + alpha-D-Glucose 6-phosphate (R01786, EC 2.7.1.2). Catalysed by glucokinase: glk (ICMP_105).
(2) alpha-D-Glucose 6-phosphate <=> D-Fructose 6-phosphate. Reaction R13199 (pgi), as in step 9 of reaction sequence 2.
(3) D-Fructose 6-phosphate <=> D-Fructose 1,6-bisphosphate. ATP + D-Fructose 6-phosphate <=> ADP + D-Fructose 1,6-bisphosphate (R00756, EC 2.7.1.11). Catalysed by 6-phosphofructokinase 1: pfkA (ICMP_645).
(4) D-Fructose 1,6-bisphosphate <=> Glycerone phosphate + D-Glyceraldehyde 3-phosphate (R01068, EC 4.1.2.13). Catalysed by fructose-bisphosphate aldolase, class II: fbaA (ICMP_152).
(5) Glycerone phosphate <=> D-Glyceraldehyde 3-phosphate. D-Glyceraldehyde 3-phosphate <=> Glycerone phosphate (R01015, EC 5.3.1.1). Catalysed by triosephosphate isomerase (TIM): tpiA (ICMP_644).
(6) D-Glyceraldehyde 3-phosphate <=> 3-Phospho-D-glyceroyl phosphate. D-Glyceraldehyde 3-phosphate + Orthophosphate + NAD+ <=> 3-Phospho-D-glyceroyl phosphate + NADH + H+ (R01061, EC 1.2.1.12). Catalysed by glyceraldehyde 3-phosphate dehydrogenase (phosphorylating): gapA (ICMP_220).
(7) 3-Phospho-D-glyceroyl phosphate <=> 3-Phospho-D-glycerate. ATP + 3-Phospho-D-glycerate <=> ADP + 3-Phospho-D-glyceroyl phosphate (R01512, EC 2.7.2.3). Catalysed by phosphoglycerate kinase: pgk (ICMP_153).
(8) 3-Phospho-D-glycerate <=> 2-Phospho-D-glycerate. 2-Phospho-D-glycerate <=> 3-Phospho-D-glycerate (R01518, EC 5.4.2.11). Catalysed by 2,3-bisphosphoglycerate-dependent phosphoglycerate mutase: gpmA (ICMP_481).
(9) 2-Phospho-D-glycerate <=> Phosphoenolpyruvate. 2-Phospho-D-glycerate <=> Phosphoenolpyruvate + H2O (R00658, EC 4.2.1.11). Catalysed by enolase 1/2/3: eno (ICMP_130).
(10) Phosphoenolpyruvate <=> Pyruvate. ATP + Pyruvate <=> ADP + Phosphoenolpyruvate (R00200, EC 2.7.1.40). Catalysed by pyruvate kinase: pykF (ICMP_442).

Reaction sequence 6:
(1) Malonyl-[acyl-carrier protein] <=> Malonyl-[acp] methyl ester. S-Adenosyl-L-methionine + Malonyl-[acyl-carrier protein] <=> S-Adenosyl-L-homocysteine + Malonyl-[acp] methyl ester (R09543, EC 2.1.1.197). Catalysed by malonyl-CoA O-methyltransferase: bioC (ICMP_476).
(2) Malonyl-[acp] methyl ester <=> 3-Ketoglutaryl-[acp] methyl ester. Malonyl-[acp] methyl ester + Malonyl-[acyl-carrier protein] <=> 3-Ketoglutaryl-[acp] methyl ester + CO2 + Acyl-carrier protein (R10115, EC 2.3.1.41). Catalysed by 3-oxoacyl-[acyl-carrier-protein] synthase I: fabB.
(3) 3-Ketoglutaryl-[acp] methyl ester <=> 3-Hydroxyglutaryl-[acp] methyl ester. 3-Ketoglutaryl-[acp] methyl ester + NADPH + H+ <=> 3-Hydroxyglutaryl-[acp] methyl ester + NADP+ (R10116, EC 1.1.1.100). Catalysed by 3-oxoacyl-[acyl-carrier protein] reductase: fabG.
(4) 3-Hydroxyglutaryl-[acp] methyl ester <=> Enoylglutaryl-[acp] methyl ester. 3-Hydroxyglutaryl-[acp] methyl ester <=> Enoylglutaryl-[acp] methyl ester + H2O (R10117, EC 4.2.1.59). Catalysed by 3-hydroxyacyl-[acyl-carrier-protein] dehydratase: fabZ.
(5) Enoylglutaryl-[acp] methyl ester <=> Glutaryl-[acp] methyl ester. Enoylglutaryl-[acp] methyl ester + NADPH + H+ <=> Glutaryl-[acp] methyl ester + NADP+ (R10118, EC 1.3.1.10). Catalysed by enoyl-[acyl-carrier protein] reductase I: fabI.
(6) Glutaryl-[acp] methyl ester <=> 3-Ketopimeloyl-[acp] methyl ester. Glutaryl-[acp] methyl ester + Malonyl-[acyl-carrier protein] <=> 3-Ketopimeloyl-[acp] methyl ester + CO2 + Acyl-carrier protein (R10119, EC 2.3.1.41). Catalysed by 3-oxoacyl-[acyl-carrier-protein] synthase I: fabB.
(7) 3-Ketopimeloyl-[acp] methyl ester <=> 3-Hydroxypimeloyl-[acp] methyl ester. 3-Ketopimeloyl-[acp] methyl ester + NADPH + H+ <=> 3-Hydroxypimeloyl-[acp] methyl ester + NADP+ (R10120, EC 1.1.1.100). Catalysed by 3-oxoacyl-[acyl-carrier protein] reductase: fabG.
(8) 3-Hydroxypimeloyl-[acp] methyl ester <=> Enoylpimeloyl-[acp] methyl ester. 3-Hydroxypimeloyl-[acp] methyl ester <=> Enoylpimeloyl-[acp] methyl ester + H2O (R10121, EC 4.2.1.59). Catalysed by 3-hydroxyacyl-[acyl-carrier-protein] dehydratase: fabZ.
(9) Enoylpimeloyl-[acp] methyl ester <=> Pimeloyl-[acyl-carrier protein] methyl ester. Enoylpimeloyl-[acp] methyl ester + NADPH + H+ <=> Pimeloyl-[acyl-carrier protein] methyl ester + NADP+ (R10122, EC 1.3.1.10). Catalysed by enoyl-[acyl-carrier protein] reductase I: fabI.
(10) Pimeloyl-[acyl-carrier protein] methyl ester <=> Pimeloyl-[acyl-carrier protein]. Pimeloyl-[acyl-carrier protein] methyl ester + H2O <=> Pimeloyl-[acyl-carrier protein] + Methanol (R09725, EC 3.1.1.85). Catalysed by pimeloyl-[acyl-carrier protein] methyl ester esterase: bioH (ICMP_114).

Reaction sequence 7 (genes listed for only part of it):
(1) L-Aspartate <=> 4-Phospho-L-aspartate. ATP + L-Aspartate <=> ADP + 4-Phospho-L-aspartate (R00480, EC 2.7.2.4). Catalysed by bifunctional aspartokinase / homoserine dehydrogenase 1: thrA (ICMP_307).
(2) 4-Phospho-L-aspartate <=> L-Aspartate 4-semialdehyde. L-Aspartate 4-semialdehyde + Orthophosphate + NADP+ <=> 4-Phospho-L-aspartate + NADPH + H+ (R02291, EC 1.2.1.11). Catalysed by aspartate-semialdehyde dehydrogenase: asd (ICMP_137).
(3) L-Aspartate 4-semialdehyde <=> L-Homoserine. L-Homoserine + NAD+ <=> L-Aspartate 4-semialdehyde + NADH + H+ (R01773, EC 1.1.1.3). Catalysed by bifunctional aspartokinase / homoserine dehydrogenase 1: thrA. Alternatively: L-Homoserine + NADP+ <=> L-Aspartate 4-semialdehyde + NADPH + H+ (R01775, EC 1.1.1.3). Catalysed by bifunctional aspartokinase / homoserine dehydrogenase 1: thrA.
(4) L-Homoserine <=> O-Succinyl-L-homoserine. Succinyl-CoA + L-Homoserine <=> CoA + O-Succinyl-L-homoserine (R01777, EC 2.3.1.46). Catalysed by homoserine O-succinyltransferase/O-acetyltransferase: metA (ICMP_622).
(5) O-Succinyl-L-homoserine <=> L-Cystathionine. O-Succinyl-L-homoserine + L-Cysteine <=> L-Cystathionine + Succinate (R03260, EC 2.5.1.48). Catalysed by cystathionine gamma-synthase: metB (ICMP_599).
(6) From the product of step 3: L-Homoserine <=> O-Phospho-L-homoserine. ATP + L-Homoserine <=> ADP + O-Phospho-L-homoserine (R01771, EC 2.7.1.39). Catalysed by homoserine kinase: thrB (ICMP_308).
(7) O-Phospho-L-homoserine <=> L-Cystathionine. Reaction R13363. No gene is listed for this step.
(8) L-Cystathionine <=> L-Homocysteine. L-Cystathionine + H2O <=> L-Homocysteine + Ammonia + Pyruvate (R01286, EC 4.4.1.13). Catalysed by cysteine-S-conjugate beta-lyase: metC (ICMP_569).
(9) L-Homocysteine <=> L-Methionine. 5-Methyltetrahydropteroyltri-L-glutamate + L-Homocysteine <=> Tetrahydropteroyltri-L-glutamate + L-Methionine (R04405, EC 2.1.1.14). Catalysed by 5-methyltetrahydropteroyltriglutamate--homocysteine methyltransferase: metE (ICMP_626).

Reaction sequence 8:
(1) ADP <=> dADP. dADP + Thioredoxin disulfide + H2O <=> Thioredoxin + ADP (R02017, EC 1.17.4.1). Catalysed by ribonucleoside-diphosphate reductase alpha chain: nrdA (ICMP_064); ribonucleoside-diphosphate reductase beta chain: nrdB (ICMP_063).
(2) dADP <=> dATP. ATP + dADP <=> ADP + dATP (R01137, EC 2.7.4.6). Catalysed by nucleoside-diphosphate kinase: ndk (ICMP_070).
(3) New starting compound: GDP <=> dGDP. dGDP + Thioredoxin disulfide + H2O <=> GDP + Thioredoxin (R02019, EC 1.17.4.1). Catalysed by ribonucleoside-diphosphate reductase alpha chain: nrdA; ribonucleoside-diphosphate reductase beta chain: nrdB.
(4) dGDP <=> dGTP. ATP + dGDP <=> ADP + dGTP (R01857, EC 2.7.4.6). Catalysed by nucleoside-diphosphate kinase: ndk.
(5) New starting compound: CDP <=> dCDP. dCDP + Thioredoxin disulfide + H2O <=> Thioredoxin + CDP (R02024, EC 1.17.4.1). Catalysed by ribonucleoside-diphosphate reductase alpha chain: nrdA; ribonucleoside-diphosphate reductase beta chain: nrdB.
(6) dCDP <=> dCTP. ATP + dCDP <=> ADP + dCTP (R02326, EC 2.7.4.6). Catalysed by nucleoside-diphosphate kinase: ndk.
(7) New starting compound: UDP <=> dUDP. dUDP + Thioredoxin disulfide + H2O <=> Thioredoxin + UDP (R02018, EC 1.17.4.1). Catalysed by ribonucleoside-diphosphate reductase alpha chain: nrdA; ribonucleoside-diphosphate reductase beta chain: nrdB.
(8) dUDP <=> dUTP. ATP + dUDP <=> ADP + dUTP (R02331, EC 2.7.4.6). Catalysed by nucleoside-diphosphate kinase: ndk.

Reaction sequence 9:
(1) Phosphoenolpyruvate + D-Erythrose 4-phosphate <=> 2-Dehydro-3-deoxy-D-arabino-heptonate 7-phosphate. Phosphoenolpyruvate + D-Erythrose 4-phosphate + H2O <=> 2-Dehydro-3-deoxy-D-arabino-heptonate 7-phosphate + Orthophosphate (R01826, EC 2.5.1.54). Catalysed by 3-deoxy-7-phosphoheptulonate synthase: aroF (ICMP_545).
(2) 2-Dehydro-3-deoxy-D-arabino-heptonate 7-phosphate <=> 3-Dehydroquinate. 2-Dehydro-3-deoxy-D-arabino-heptonate 7-phosphate <=> 3-Dehydroquinate + Orthophosphate (R03083, EC 4.2.3.4). Catalysed by 3-dehydroquinate synthase: aroB (ICMP_640).
(3) 3-Dehydroquinate <=> 3-Dehydroshikimate. 3-Dehydroquinate <=> 3-Dehydroshikimate + H2O (R03084, EC 4.2.1.10). Catalysed by 3-dehydroquinate dehydratase II: aroD (ICMP_189).
(4) 3-Dehydroshikimate <=> Shikimate. Shikimate + NADP+ <=> 3-Dehydroshikimate + NADPH + H+ (R02413, EC 1.1.1.25). Catalysed by shikimate dehydrogenase: aroE (ICMP_281).
(5) Shikimate <=> Shikimate 3-phosphate. ATP + Shikimate <=> ADP + Shikimate 3-phosphate (R02412, EC 2.7.1.71). Catalysed by shikimate kinase: aroK (ICMP_639).
(6) Shikimate 3-phosphate <=> 5-O-(1-Carboxyvinyl)-3-phosphoshikimate. Phosphoenolpyruvate + Shikimate 3-phosphate <=> Orthophosphate + 5-O-(1-Carboxyvinyl)-3-phosphoshikimate (R03460, EC 2.5.1.19). Catalysed by 3-phosphoshikimate 1-carboxyvinyltransferase: aroA (ICMP_380).
(7) 5-O-(1-Carboxyvinyl)-3-phosphoshikimate <=> Chorismate. 5-O-(1-Carboxyvinyl)-3-phosphoshikimate <=> Chorismate + Orthophosphate (R01714, EC 4.2.3.5). Catalysed by chorismate synthase: aroC (ICMP_100).

Reaction sequence 10:
(1) Chorismate <=> Anthranilate. Chorismate + Ammonia <=> Anthranilate + Pyruvate + H2O (R00985, EC 4.1.3.27). Catalysed by anthranilate synthase component I: trpE (ICMP_091); anthranilate synthase component II: trpD_1 (ICMP_092). Alternatively: Chorismate + L-Glutamine <=> Anthranilate + Pyruvate + L-Glutamate (R00986, EC 4.1.3.27). Catalysed by anthranilate synthase component I: trpE; anthranilate synthase component II: trpD_1.
(2) Anthranilate <=> N-(5-Phospho-D-ribosyl)anthranilate. N-(5-Phospho-D-ribosyl)anthranilate + Diphosphate <=> Anthranilate + 5-Phospho-alpha-D-ribose 1-diphosphate (R01073, EC 2.4.2.18). Catalysed by anthranilate phosphoribosyltransferase: trpD_2 (ICMP_093).
(3) N-(5-Phospho-D-ribosyl)anthranilate <=> 1-(2-Carboxyphenylamino)-1-deoxy-D-ribulose 5-phosphate (R03509, EC 5.3.1.24). Catalysed by indole-3-glycerol phosphate synthase / phosphoribosylanthranilate isomerase: trpC (ICMP_094).
(4) 1-(2-Carboxyphenylamino)-1-deoxy-D-ribulose 5-phosphate <=> Indoleglycerol phosphate. 1-(2-Carboxyphenylamino)-1-deoxy-D-ribulose 5-phosphate <=> Indoleglycerol phosphate + CO2 + H2O (R03508, EC 4.1.1.48). Catalysed by indole-3-glycerol phosphate synthase / phosphoribosylanthranilate isomerase: trpC.
(5) Indoleglycerol phosphate <=> L-Tryptophan. L-Serine + Indoleglycerol phosphate <=> L-Tryptophan + D-Glyceraldehyde 3-phosphate + H2O (R02722, EC 4.2.1.20). Catalysed by tryptophan synthase alpha chain: trpA (ICMP_096); tryptophan synthase beta chain: trpB (ICMP_095).

Reaction sequence 11:
(1) L-Glutamine <=> Carbamoyl phosphate. 2 ATP + L-Glutamine + HCO3- + H2O <=> 2 ADP + Orthophosphate + L-Glutamate + Carbamoyl phosphate (R00575, EC 6.3.5.5). Catalysed by carbamoyl-phosphate synthase large subunit: carB (ICMP_319); carbamoyl-phosphate synthase small subunit: carA (ICMP_318).
(2) Carbamoyl phosphate <=> N-Carbamoyl-L-aspartate. Carbamoyl phosphate + L-Aspartate <=> Orthophosphate + N-Carbamoyl-L-aspartate (R01397, EC 2.1.3.2). Catalysed by aspartate carbamoyltransferase catalytic subunit: pyrB (ICMP_301); aspartate carbamoyltransferase regulatory subunit: pyrI (ICMP_302).
(3) N-Carbamoyl-L-aspartate <=> (S)-Dihydroorotate. (S)-Dihydroorotate + H2O <=> N-Carbamoyl-L-aspartate (R01993, EC 3.5.2.3). Catalysed by dihydroorotase: pyrC (ICMP_375).
(4) (S)-Dihydroorotate <=> Orotate. (S)-Dihydroorotate + Quinone <=> Orotate + Hydroquinone (R01868, EC 1.3.5.2). Catalysed by dihydroorotate dehydrogenase: pyrD (ICMP_595).
(5) Orotate + 5-Phospho-alpha-D-ribose 1-diphosphate <=> Orotidine 5'-phosphate. Orotidine 5'-phosphate + Diphosphate <=> Orotate + 5-Phospho-alpha-D-ribose 1-diphosphate (R01870, EC 2.4.2.10). Catalysed by orotate phosphoribosyltransferase: pyrE (ICMP_652).
(6) Orotidine 5'-phosphate <=> UMP. Orotidine 5'-phosphate <=> UMP + CO2 (R00965, EC 4.1.1.23). Catalysed by orotidine-5'-phosphate decarboxylase: pyrF (ICMP_085).

Reaction sequence 12:
(1) UDP <=> dUDP. Reaction R02018 (nrdA, nrdB), as in step 7 of reaction sequence 8.
(2) dUDP <=> dUTP. Reaction R02331 (ndk), as in step 8 of reaction sequence 8.
(3) dUTP <=> dUMP. dUTP + H2O <=> dUMP + Diphosphate (R02100, EC 3.6.1.23). Catalysed by dUTP diphosphatase: dut (ICMP_651).
(4) dUMP <=> dTMP. dUMP + 5,10-Methylenetetrahydrofolate <=> Dihydrofolate + dTMP (R02101, EC 2.1.1.45). Catalysed by thymidylate synthase: thyA (ICMP_116).
(5) dTMP <=> dTDP. ATP + dTMP <=> ADP + dTDP (R02094, EC 2.7.4.9). Catalysed by dTMP kinase: tmk (ICMP_367).
(6) dTDP <=> dTTP. ATP + dTDP <=> ADP + dTTP (R02093, EC 2.7.4.6). Catalysed by nucleoside-diphosphate kinase: ndk.

Reaction sequence 13:
(1) IMP <=> Xanthosine 5'-phosphate. IMP + NAD+ + H2O <=> Xanthosine 5'-phosphate + NADH + H+ (R01130, EC 1.1.1.205). Catalysed by IMP dehydrogenase: guaB (ICMP_076).
(2) Xanthosine 5'-phosphate <=> GMP. ATP + Xanthosine 5'-phosphate + Ammonia <=> AMP + Diphosphate + GMP (R01230, EC 6.3.5.2). Catalysed by GMP synthase (glutamine-hydrolysing): guaA (ICMP_077). Alternatively: ATP + Xanthosine 5'-phosphate + L-Glutamine + H2O <=> AMP + Diphosphate + GMP + L-Glutamate (R01231, EC 6.3.5.2). Catalysed by GMP synthase (glutamine-hydrolysing): guaA.
(3) GMP <=> GDP. ATP + GMP <=> ADP + GDP (R00332, EC 2.7.4.8). Catalysed by guanylate kinase: gmk (ICMP_654).
(4) GDP <=> GTP. ATP + GDP <=> ADP + GTP (R00330, EC 2.7.4.6). Catalysed by nucleoside-diphosphate kinase: ndk.

Reaction sequence 14:
(1) UMP <=> UDP. ATP + UMP <=> ADP + UDP (R00158, EC 2.7.4.22). Catalysed by uridylate kinase: pyrH (ICMP_203).
(2) UDP <=> UTP. ATP + UDP <=> ADP + UTP (R00156, EC 2.7.4.6). Catalysed by nucleoside-diphosphate kinase: ndk.
(3) UTP <=> CTP. ATP + UTP + Ammonia <=> ADP + Orthophosphate + CTP (R00571, EC 6.3.4.2). Catalysed by CTP synthase: pyrG (ICMP_131). Alternatively: ATP + UTP + L-Glutamine + H2O <=> ADP + Orthophosphate + CTP + L-Glutamate (R00573, EC 6.3.4.2). Catalysed by CTP synthase: pyrG.
(4) CTP <=> CDP. ATP + CDP <=> ADP + CTP (R00570, EC 2.7.4.6). Catalysed by nucleoside-diphosphate kinase: ndk.

This pathway is Metabolic pathways - Candidatus Ishikawaella capsulata.
KEGG pathway icp01100
Class: Pathway map
